Generated by homology with MetaCyc database (JunGeng/Microbiota-D3): anaerobic energy metabolism (invertebrates, mitochondrial)
Organism: Phocaeicola plebeius DSM 17135
6 reactions and 9 genes.

- (S)-malate <-> fumarate + H2O in the system. fumarase;fumarate hydratase;fumarase C;fumarase A;fumarase B (EC 4.2.1.2), encoded by BACPLE_RS00395 [WP_007557817.1].
- propanoyl-CoA + succinate <-> propanoate + succinyl-CoA in the system. propionyl-CoA:succinate CoA transferase, encoded by BACPLE_RS05260 [WP_007559566.1] or BACPLE_RS15690 [WP_007563754.1].
- (R)-methylmalonyl-CoA <-> succinyl-CoA in the system. methylmalonyl-CoA mutase (EC 5.4.99.2), encoded by mutA [WP_007562011.1] or scpA [WP_007562014.1].
- CoA + NAD+ + pyruvate -> acetyl-CoA + CO2 + NADH in the system. pyruvate dehydrogenase, encoded by lpdA [WP_007560135.1].
- ATP + hydrogencarbonate + propanoyl-CoA <-> ADP + (S)-methylmalonyl-CoA + H+ + phosphate in the system. propionyl-CoA carboxylase;propionyl CoA carboxylase (EC 6.4.1.3), encoded by BACPLE_RS09655 [WP_007561317.1] or BACPLE_RS14165 [WP_007563148.1].
- (R)-methylmalonyl-CoA <-> (S)-methylmalonyl-CoA in the system. methylmalonyl-CoA epimerase;DL-methylmalonyl-CoA racemase;methylmalonyl CoA epimerase (EC 5.1.99.1), encoded by mce [WP_007563149.1].

Genes: BACPLE_RS00395, BACPLE_RS05260, BACPLE_RS15690, lpdA, BACPLE_RS09655, BACPLE_RS14165, mutA, scpA, mce